Cysteine Metabolism in Thiobacimonas profunda JLT2016
Subsystem of EMBL GEMs Thiobacimonas profunda JLT2016, a genome-scale metabolic model of Thiobacimonas profunda JLT2016. It holds 10 reactions and 16 genes.
The model file names no subsystems; reactions are grouped by the subsystem or pathway that their identifiers have in BiGG, VMH, KEGG or MetaCyc, so a group may be only a fragment of its pathway.

- Cys-Gly + H2O => L-Cysteine + Glycine in the cytosol. Alanyl aminopeptidase (cys-gly) (EC 3.4.13.18), encoded by WP_076623063.1 or WP_076623976.1 or WP_076624762.1.
- L-Cysteine + H2O => Hydrogen sulfide + Ammonium + Pyruvate in the cytosol. Cysteine Desulfhydrase (EC 4.4.1.8), encoded by WP_076624347.1.
- O-Acetyl-L-serine + Hydrogen sulfide => Acetate + L-Cysteine + H+ in the cytosol. Cysteine synthase (EC 2.5.1.65), encoded by WP_076622146.1 or WP_076624740.1.
- ATP + GTP + H2O + Sulfate => Adenosine 5'-phosphosulfate + GDP + Phosphate + Diphosphate in the cytosol. Sulfate adenyltransferase (EC 2.7.7.4), encoded by WP_017467314.1.
- Adenosine 5'-phosphosulfate + ATP => ADP + H+ + 3'-Phosphoadenylyl sulfate in the cytosol. Adenylyl-sulfate kinase (EC 2.7.1.25), encoded by WP_076625886.1.
- 3'-Phosphoadenylyl sulfate + Reduced thioredoxin => 2 H+ + Adenosine 3',5'-bisphosphate + Sulfite + Oxidized thioredoxin in the cytosol. Phosphoadenylyl-sulfate reductase (thioredoxin) (EC 1.8.4.8), encoded by WP_076622848.1 or WP_076622985.1 or WP_083697891.1.
- H2O + Adenosine 3',5'-bisphosphate => AMP + Phosphate in the cytosol. 3',5'-bisphosphate nucleotidase (EC 3.1.3.7), encoded by WP_076622804.1 or WP_076624503.1.
- Glutaredoxin (reduced) + 3'-Phosphoadenylyl sulfate => Glutaredoxin (oxidized) + 2 H+ + Adenosine 3',5'-bisphosphate + Sulfite in the cytosol. Phosphoadenylyl-sulfate reductase (glutaredoxin) (EC 1.8.4.8), encoded by WP_076622979.1.
- Acetyl-CoA + L-Serine <=> O-Acetyl-L-serine + CoA in the cytosol. Serine O-acetyltransferase (EC 2.3.1.30), encoded by WP_076622067.1.
- O-Acetyl-L-serine + Thiosulfate => Acetate + S-Sulfo-L-cysteine in the cytosol. O-acetyl-L-serine sulfhydrylase (EC 2.5.1.47), encoded by WP_076622933.1.

Genes: WP_076625886.1, WP_076623063.1, WP_076623976.1, WP_076624762.1, WP_076622804.1, WP_076624503.1, WP_076624347.1, WP_076622146.1, WP_076624740.1, WP_076622848.1, WP_076622985.1, WP_083697891.1, WP_076622979.1, WP_017467314.1, WP_076622067.1, WP_076622933.1